Reactions with no subsystem in Blautia hansenii DSM 20583 (part 1 of 2)
Subsystem of . (ModelSEED/MicrobiomeNotebooks), a genome-scale metabolic model of Blautia hansenii DSM 20583. It holds 266 reactions and 220 genes.

1. FACOAL160(ISO) (rxn05250_c0), EC 6.2.1.3
   ATP + CoA + fa6 -> PPi + AMP + fa6coa  (cytosol)
   Genes: KPMKPI_03810

2. isohexadecanoyl-glycerol-3-phosphate O-acyltransferase (rxn10210_c0), EC 2.3.1.15
   Glycerol-3-phosphate + fa6coa -> CoA + 1-isohexadecanoyl-sn-glycerol 3-phosphate  (cytosol)
   Genes: KPMKPI_11480

3. [Acyl-carrier-protein] acetyltransferase (rxn05457_c0)
   CoA + Myristoyl-ACP <-> Myristoyl-CoA + ACP  (cytosol)
   Genes: KPMKPI_10745

4. myristoyl-glycerol-3-phosphate O-acyltransferase (rxn10203_c0), EC 2.3.1.15
   Glycerol-3-phosphate + Myristoyl-CoA -> CoA + 1-tetradecanoyl-sn-glycerol 3-phosphate  (cytosol)
   Genes: KPMKPI_11480

5. 1-tetradecanoyl-sn-glycerol 3-phosphate O-acyltransferase (n-C14:0) (rxn08084_c0), EC 2.3.1.51
   H+ + Myristoyl-ACP + 1-tetradecanoyl-sn-glycerol 3-phosphate -> ACP + 1,2-ditetradecanoyl-sn-glycerol 3-phosphate  (cytosol)
   Genes: KPMKPI_00040 or KPMKPI_01690

6. acyl-[acyl-carrier-protein] synthetase  (n-C16:1) (rxn08017_c0), EC 6.2.1.20
   ATP + ACP + hexadecenoate -> PPi + AMP + 2 H+ + Hexadecenoyl-ACP  (cytosol)
   Genes: KPMKPI_08160 or KPMKPI_10750

7. glycerol-3-phosphate acyltransferase (C16:1) (rxn08550_c0), EC 2.3.1.15
   2 H+ + Glycerol-3-phosphate + Hexadecenoyl-ACP -> ACP + 1-hexadec-9-enoyl-sn-glycerol 3-phosphate  (cytosol)
   Genes: KPMKPI_11480

8. laurate-[acyl-carrier-protein] ligase (rxn08020_c0), EC 6.2.1.20
   ATP + ddca + ACP -> PPi + AMP + H+ + Dodecanoyl-ACP  (cytosol)
   Genes: KPMKPI_08160 or KPMKPI_10750

9. glycerol-3-phosphate acyltransferase (C12:0) (rxn08546_c0), EC 2.3.1.15
   Glycerol-3-phosphate + Dodecanoyl-ACP -> ACP + 1-dodecanoyl-sn-glycerol 3-phosphate  (cytosol)
   Genes: KPMKPI_11480 and (KPMKPI_08160 or KPMKPI_10750)

10. acyl-[acyl-carrier-protein] synthetase  (n-C14:1) (rxn08015_c0), EC 6.2.1.20
   ATP + ACP + tetradecenoate -> PPi + AMP + 2 H+ + Tetradecenoyl-ACP  (cytosol)
   Genes: KPMKPI_08160 or KPMKPI_10750

11. glycerol-3-phosphate acyltransferase (C14:1) (rxn08548_c0), EC 2.3.1.15
   2 H+ + Glycerol-3-phosphate + Tetradecenoyl-ACP -> ACP + 1-tetradec-7-enoyl-sn-glycerol 3-phosphate  (cytosol)
   Genes: KPMKPI_11480 and (KPMKPI_08160 or KPMKPI_10750)

12. GramNegativeBiomass (bio1)
   0.0332 DNA + 0.6256 Protein + 0.2202 mRNA + 0.00548423 CoM + 0.00548423 5-O-({[(2S)-1-{[(1S)-1-carboxylato-4-{[(1S)-1-carboxylato-4-{[(1S)-1,3-dicarboxylatopropyl]amino}-4-oxobutyl]amino}-4-oxobutyl]amino}-1-oxopropan-2-yl]oxy}phosphinato)-1-deoxy-1-(8-hydroxy-2,4-dioxo-2H-pyrimido[4,5-b]quinolin-3-id-10(4H)-yl)-D-ribitol + 0.00548423 Calomide + 0.00548423 HTP + 0.00548423 Tetrahydrofolate + 0.00548423 Acetyl-CoA + 0.00548423 CoA + 0.00548423 NAD + 0.00548423 NADH + 0.00548423 NADP + 0.00548423 NADPH + 0.00548423 Succinyl-CoA + 0.00548423 methanofuran b + 0.00548423 Putrescine + 0.00548423 Spermidine + 0.00548423 ACP + 0.0106068 2,3-bis-O-geranylgeranyl-sn-glycero-1-phosphoethanolamine + 0.0106068 (2S)-2,3-bis{[(3R,7R,11R)-3,7,11,15-tetramethylhexadecyl]oxy}propyl (1S,2R,3S,4S,5R,6R)-2,3,4,6-tetrahydroxy-5-(phosphonatooxy)cyclohexyl phosphate + 0.0106068 2,3-O-diphytanyl-sn-glycero-1-phospho-myo-inositol + 0.0106068 2,3-O-phytanyl-sn-glycero-1-phosphoethanolamine + 0.0106068 (2S,8S,12E,16E,20E)-2-azaniumyl-13,17,21,25-tetramethyl-5-oxido-8-{[(2E,6E,10E)-3,7,11,15-tetramethylhexadeca-2,6,10,14-tetraen-1-yl]oxy}-4,6,10-trioxa-5-phosphahexacosa-12,16,20,24-tetraen-1-oate 5-oxide + 0.0106068 (2S,8S,13R,17R,21R)-2-azaniumyl-13,17,21,25-tetramethyl-5-oxido-8-{[(3R,7R,11R)-3,7,11,15-tetramethylhexadecyl]oxy}-4,6,10-trioxa-5-phosphahexacosan-1-oate 5-oxide + 0.00432681 UDP-glucose + 0.00432681 UDP-galactose + 0.00432681 UDP-N-acetyl-D-galactosamine + 0.00432681 UDPglucuronate + 40 ATP + 40 H2O -> 0.00548423 Dimethylbenzimidazole + 0.00548423 Cobinamide + 39.9945 ADP + 0.00548423 apo-ACP + 39.9945 Phosphate + 40 H+ + Biomass  (cytosol)

13. Lysophospholipase L1 (2-acylglycerophosphotidate, n-C14:1) (periplasm) (rxn08798_c0), EC 3.1.1.5
   H2O + 1-tetradec-7-enoyl-sn-glycerol 3-phosphate -> 2 H+ + Glycerol-3-phosphate + tetradecenoate  (cytosol)
   Genes: KPMKPI_04430

14. isopentadecanoyl-CDPdiacylglycerol:sn-glycerol-3-phosphate 3-phosphatidyltransferase (rxn10262_c0), EC 2.7.8.5
   Glycerol-3-phosphate + CDP-1,2-diisopentadecanoylglycerol <-> CMP + Diisopentadecanoylphosphatidylglycerophosphate  (cytosol)
   Genes: KPMKPI_04640 or KPMKPI_06345

15. anteisopentadecanoyl-glycerol-3-phosphate O-acyltransferase (rxn10209_c0), EC 2.3.1.15
   Glycerol-3-phosphate + fa4coa -> CoA + 1-anteisopentadecanoyl-sn-glycerol 3-phosphate  (cytosol)
   Genes: KPMKPI_11480

16. isoheptadecanoyl-glycerol-3-phosphate O-acyltransferase (rxn10205_c0), EC 2.3.1.15
   Glycerol-3-phosphate + fa11coa -> CoA + 1-isoheptadecanoyl-sn-glycerol 3-phosphate  (cytosol)
   Genes: KPMKPI_11480

17. Lysophospholipase L2 (2-acylglycerophosphotidate, n-C12:0) (rxn08817_c0), EC 3.1.1.5
   H2O + 2-dodecanoyl-sn-glycerol 3-phosphate <-> 2 H+ + Glycerol-3-phosphate + ddca  (cytosol)
   Genes: KPMKPI_04430

18. Lysophospholipase L1 (2-acylglycerophosphotidate, n-C12:0) (periplasm) (rxn08796_c0), EC 3.1.1.5
   H2O + 1-dodecanoyl-sn-glycerol 3-phosphate <-> H+ + Glycerol-3-phosphate + ddca  (cytosol)
   Genes: KPMKPI_04430

19. Lysophospholipase L2 (2-acylglycerophosphotidate, n-C18:1) (rxn08823_c0), EC 3.1.1.5
   H2O + 2-octadec-11-enoyl-sn-glycerol 3-phosphate <-> 2 H+ + Glycerol-3-phosphate + octadecenoate  (cytosol)
   Genes: KPMKPI_04430

20. Lysophospholipase L1 (2-acylglycerophosphotidate, n-C18:1) (periplasm) (rxn08802_c0), EC 3.1.1.5
   H2O + 1-octadec-11-enoyl-sn-glycerol 3-phosphate <-> 2 H+ + Glycerol-3-phosphate + octadecenoate  (cytosol)
   Genes: KPMKPI_04430

21. anteisopentadecanoyl-CDPdiacylglycerol:sn-glycerol-3-phosphate 3-phosphatidyltransferase (rxn10263_c0), EC 2.7.8.5
   Glycerol-3-phosphate + CDP-1,2-dianteisopentadecanoylglycerol <-> CMP + Dianteisopentadecanoylphosphatidylglycerophosphate  (cytosol)
   Genes: KPMKPI_04640 or KPMKPI_06345

22. Lysophospholipase L1 (2-acylglycerophosphotidate, n-C16:0) (periplasm) (rxn08799_c0), EC 3.1.1.5
   H2O + 1-hexadecanoyl-sn-glycerol 3-phosphate <-> 2 H+ + Glycerol-3-phosphate + Palmitate  (cytosol)
   Genes: KPMKPI_04430

23. glycerol-3-phosphate acyltransferase (C18:0) (rxn08551_c0), EC 2.3.1.15
   H+ + Glycerol-3-phosphate + Octadecanoyl-ACP -> ACP + 1-octadecanoyl-sn-glycerol 3-phosphate  (cytosol)
   Genes: KPMKPI_11480

24. Lysophospholipase L1 (2-acylglycerophosphotidate, n-C18:0) (periplasm) (rxn08801_c0), EC 3.1.1.5
   H2O + 1-octadecanoyl-sn-glycerol 3-phosphate <-> H+ + Glycerol-3-phosphate + ocdca  (cytosol)
   Genes: KPMKPI_04430

25. Phosphatidylglycerol synthase (n-C16:0) (rxn09111_c0), EC 2.7.8.5
   Glycerol-3-phosphate + CDP-1,2-dihexadecanoylglycerol <-> CMP + Phosphatidylglycerophosphate dihexadecanoyl  (cytosol)
   Genes: KPMKPI_04640 or KPMKPI_06345

26. Phosphatidylglycerol synthase (n-C18:1) (rxn09114_c0), EC 2.7.8.5
   Glycerol-3-phosphate + CDP-1,2-dioctadec-11-enoylglycerol <-> CMP + Phosphatidylglycerophosphate dioctadec-11-enoyl  (cytosol)
   Genes: KPMKPI_04640 or KPMKPI_06345

27. Lysophospholipase L2 (2-acylglycerophosphotidate, n-C18:0) (rxn08822_c0), EC 3.1.1.5
   H2O + 2-octadecanoyl-sn-glycerol 3-phosphate <-> 2 H+ + Glycerol-3-phosphate + ocdca  (cytosol)
   Genes: KPMKPI_04430

28. isopentadecanoyl-glycerol-3-phosphate O-acyltransferase (rxn10208_c0), EC 2.3.1.15
   Glycerol-3-phosphate + fa3coa -> CoA + 1-isopentadecanoyl-sn-glycerol 3-phosphate  (cytosol)
   Genes: KPMKPI_11480

29. isohexadecanoyl-CDPdiacylglycerol:sn-glycerol-3-phosphate 3-phosphatidyltransferase (rxn10264_c0), EC 2.7.8.5
   Glycerol-3-phosphate + CDP-1,2-diisohexadecanoylglycerol <-> CMP + Diisohexadecanoylphosphatidylglycerophosphate  (cytosol)
   Genes: KPMKPI_04640 or KPMKPI_06345

30. Lysophospholipase L2 (2-acylglycerophosphotidate, n-C16:1) (rxn08821_c0), EC 3.1.1.5
   H2O + 2-hexadec-9-enoyl-sn-glycerol 3-phosphate <-> 2 H+ + Glycerol-3-phosphate + hexadecenoate  (cytosol)
   Genes: KPMKPI_04430

31. Phosphatidylglycerol synthase (n-C18:0) (rxn09113_c0), EC 2.7.8.5
   Glycerol-3-phosphate + CDP-1,2-dioctadecanoylglycerol <-> CMP + Phosphatidylglycerophosphate dioctadecanoyl  (cytosol)
   Genes: KPMKPI_04640 or KPMKPI_06345

32. Lysophospholipase L2 (2-acylglycerophosphotidate, n-C16:0) (rxn08820_c0), EC 3.1.1.5
   H2O + 2-hexadecanoyl-sn-glycerol 3-phosphate <-> 2 H+ + Glycerol-3-phosphate + Palmitate  (cytosol)
   Genes: KPMKPI_04430

33. glycerol-3-phosphate acyltransferase (C14:0) (rxn08547_c0), EC 2.3.1.15
   Glycerol-3-phosphate + Myristoyl-ACP -> ACP + 1-tetradecanoyl-sn-glycerol 3-phosphate  (cytosol)
   Genes: KPMKPI_11480

34. Lysophospholipase L1 (2-acylglycerophosphotidate, n-C14:0) (periplasm) (rxn08797_c0), EC 3.1.1.5
   H2O + 1-tetradecanoyl-sn-glycerol 3-phosphate <-> H+ + Glycerol-3-phosphate + Myristic acid  (cytosol)
   Genes: KPMKPI_04430

35. isotetradecanoyl-glycerol-3-phosphate O-acyltransferase (rxn10207_c0), EC 2.3.1.15
   Glycerol-3-phosphate + fa1coa -> CoA + 1-isotetradecanoyl-sn-glycerol 3-phosphate  (cytosol)
   Genes: KPMKPI_11480

36. glycerol-3-phosphate acyltransferase (C18:1) (rxn08552_c0), EC 2.3.1.15
   2 H+ + Glycerol-3-phosphate + Octadecenoyl-ACP -> ACP + 1-octadec-11-enoyl-sn-glycerol 3-phosphate  (cytosol)
   Genes: KPMKPI_11480

37. 1-octadec-7-enoyl-sn-glycerol 3-phosphate O-acyltransferase (n-C18:1) (rxn08089_c0), EC 2.3.1.51
   H+ + Octadecenoyl-ACP + 1-octadec-11-enoyl-sn-glycerol 3-phosphate -> ACP + 1,2-dioctadec-11-enoyl-sn-glycerol 3-phosphate  (cytosol)
   Genes: KPMKPI_00040 or KPMKPI_01690

38. diacylglycerol kinase (n-C18:1) (rxn08300_c0), EC 2.7.1.107
   ATP + 1,2-Diacyl-sn-glycerol dioctadec-11-enoyl <-> ADP + 1,2-dioctadec-11-enoyl-sn-glycerol 3-phosphate  (cytosol)
   Genes: KPMKPI_04360 or KPMKPI_11375 or KPMKPI_12635

39. CDP-diacylglycerol synthetase (n-C18:1) (rxn08312_c0), EC 2.7.7.41
   CTP + 1,2-dioctadec-11-enoyl-sn-glycerol 3-phosphate -> PPi + H+ + CDP-1,2-dioctadec-11-enoylglycerol  (cytosol)
   Genes: KPMKPI_08510

40. Phosphatidylglycerol synthase (n-C14:1) (rxn09110_c0), EC 2.7.8.5
   Glycerol-3-phosphate + CDP-1,2-ditetradec-7-enoylglycerol <-> CMP + Phosphatidylglycerophosphate ditetradec-7-enoyl  (cytosol)
   Genes: KPMKPI_04640 or KPMKPI_06345

41. Lysophospholipase L2 (2-acylglycerophosphotidate, n-C14:0) (rxn08818_c0), EC 3.1.1.5
   H2O + 2-tetradecanoyl-sn-glycerol 3-phosphate <-> 2 H+ + Glycerol-3-phosphate + Myristic acid  (cytosol)
   Genes: KPMKPI_04430

42. Glycerophosphodiester phosphodiesterase (Glycerophosphoserine) (rxn08668_c0), EC 3.1.4.46
   H2O + Glycerophosphoserine <-> L-Serine + H+ + Glycerol-3-phosphate  (cytosol)
   Genes: KPMKPI_00385 or KPMKPI_06735 or KPMKPI_10760 or KPMKPI_11380

43. Protein synthesis (B. subtilis) (rxn05296_c0)
   0.760143 L-Alanine + 27.7021 H2O + 35.617 ATP + 0.437749 L-Arginine + 0.356744 L-Asparagine + 0.356744 L-Aspartate + 0.135503 L-Cysteine + 0.38947 L-Glutamine + 0.38947 L-Glutamate + 0.9066 Glycine + 0.140237 L-Histidine + 0.429905 L-Isoleucine + 0.666697 L-Leucine + 0.507799 L-Lysine + 0.227461 L-Methionine + 0.274117 L-Phenylalanine + 0.327128 L-Proline + 0.319284 L-Serine + 0.375405 L-Threonine + 0.0841142 L-Tryptophan + 0.204066 L-Tyrosine + 0.626262 L-Valine -> Protein + 35.617 ADP + 35.617 Phosphate + 35.617 H+  (cytosol)
   Genes: KPMKPI_12770 and KPMKPI_12780 and KPMKPI_12735 and KPMKPI_14515 and KPMKPI_12760 and KPMKPI_10705 and KPMKPI_12750 and KPMKPI_12755 and KPMKPI_12785 and KPMKPI_14940 and KPMKPI_12775 and KPMKPI_02610 and KPMKPI_12765 and KPMKPI_15255 and KPMKPI_05135 and KPMKPI_06610 and KPMKPI_12740 and KPMKPI_14255 and KPMKPI_12730 and KPMKPI_06375 and KPMKPI_15180 and KPMKPI_12380 and KPMKPI_14440 and KPMKPI_12395 and KPMKPI_03065 and KPMKPI_14740 and KPMKPI_12655 and KPMKPI_03765 and KPMKPI_03075 and KPMKPI_10930 and KPMKPI_08200 and KPMKPI_06370 and KPMKPI_12710 and KPMKPI_05190 and KPMKPI_13140 and KPMKPI_12745 and KPMKPI_12720 and KPMKPI_13135 and (KPMKPI_03055 or KPMKPI_03930) and KPMKPI_04550 and KPMKPI_12705 and KPMKPI_12895 and KPMKPI_06445 and KPMKPI_08395 and KPMKPI_14630 and KPMKPI_14925 and KPMKPI_14510 and KPMKPI_05140 and KPMKPI_12790 and KPMKPI_06215 and KPMKPI_12640 and KPMKPI_06220 and KPMKPI_14945 and KPMKPI_07985 and KPMKPI_07965 and KPMKPI_04545 and KPMKPI_12725 and KPMKPI_08385 and KPMKPI_12715 and KPMKPI_12650 and KPMKPI_12690 and KPMKPI_05470 and KPMKPI_05170 and KPMKPI_12700 and KPMKPI_05650 and KPMKPI_12660 and KPMKPI_12695 and KPMKPI_14445 and KPMKPI_06260 and KPMKPI_05430

44. anteisoheptadecanoyl-glycerol-3-phosphate O-acyltransferase (rxn10206_c0), EC 2.3.1.15
   Glycerol-3-phosphate + fa12coa -> CoA + 1-anteisoheptadecanoyl-sn-glycerol 3-phosphate  (cytosol)
   Genes: KPMKPI_11480

45. glycerol-3-phosphate: acyl-coa acyltransferase (16:0) (rxn10202_c0), EC 2.3.1.15
   H+ + Glycerol-3-phosphate + Palmitoyl-CoA -> CoA + 1-hexadecanoyl-sn-glycerol 3-phosphate  (cytosol)
   Genes: KPMKPI_11480

46. anteisoheptadecanoyl-CDPdiacylglycerol:sn-glycerol-3-phosphate 3-phosphatidyltransferase (rxn10260_c0), EC 2.7.8.5
   Glycerol-3-phosphate + CDP-1,2-dianteisoheptadecanoylglycerol <-> CMP + Dianteisoheptadecanoylphosphatidylglycerophosphate  (cytosol)
   Genes: KPMKPI_04640 or KPMKPI_06345

47. Phosphatidylglycerol synthase (n-C14:0) (rxn09109_c0), EC 2.7.8.5
   Glycerol-3-phosphate + CDP-1,2-ditetradecanoylglycerol <-> CMP + Phosphatidylglycerophosphate ditetradecanoyl  (cytosol)
   Genes: KPMKPI_04640 or KPMKPI_06345

48. isoheptadecanoyl-CDPdiacylglycerol:sn-glycerol-3-phosphate 3-phosphatidyltransferase (rxn10259_c0), EC 2.7.8.5
   Glycerol-3-phosphate + CDP-1,2-diisoheptadecanoylglycerol <-> CMP + Diisoheptadecanoylphosphatidylglycerophosphate  (cytosol)
   Genes: KPMKPI_04640 or KPMKPI_06345

49. glycerol-3-phosphate acyltransferase (C16:0) (rxn08549_c0), EC 2.3.1.15
   2 H+ + Glycerol-3-phosphate + Palmitoyl-ACP -> ACP + 1-hexadecanoyl-sn-glycerol 3-phosphate  (cytosol)
   Genes: KPMKPI_11480 or KPMKPI_08160 or KPMKPI_10750

50. Lysophospholipase L1 (2-acylglycerophosphotidate, n-C16:1) (periplasm) (rxn08800_c0), EC 3.1.1.5
   H2O + 1-hexadec-9-enoyl-sn-glycerol 3-phosphate <-> 2 H+ + Glycerol-3-phosphate + hexadecenoate  (cytosol)
   Genes: KPMKPI_04430

51. isotetradecanoyl-CDPdiacylglycerol:sn-glycerol-3-phosphate 3-phosphatidyltransferase (rxn10261_c0), EC 2.7.8.5
   Glycerol-3-phosphate + CDP-1,2-diisotetradecanoylglycerol <-> CMP + Diisotetradecanoylphosphatidylglycerophosphate  (cytosol)
   Genes: KPMKPI_04640 or KPMKPI_06345

52. Phosphatidylglycerol synthase (n-C12:0) (rxn09108_c0), EC 2.7.8.5
   Glycerol-3-phosphate + CDP-1,2-didodecanoylglycerol <-> CMP + Phosphatidylglycerophosphate didodecanoyl  (cytosol)
   Genes: KPMKPI_04640 or KPMKPI_06345

53. Phosphatidylglycerol synthase (n-C16:1) (rxn09112_c0), EC 2.7.8.5
   Glycerol-3-phosphate + CDP-1,2-dihexadec-9-enoylglycerol <-> CMP + Phosphatidylglycerophosphate dihexadec-9-enoyl  (cytosol)
   Genes: KPMKPI_04640 or KPMKPI_06345

54. Lysophospholipase L1 (2-acylglycerophosphoethanolamine, n-C16:1) (periplasm) (rxn08807_c0), EC 3.1.1.5
   H2O + 1-Acyl-sn-glycero-3-phosphoethanolamine hexadec-9-enoyl <-> H+ + Glycerophosphoethanolamine + hexadecenoate  (cytosol)
   Genes: KPMKPI_04430

55. Lysophospholipase L2 (2-acylglycerophosphoethanolamine, n-C12:0) (rxn08838_c0), EC 3.1.1.5
   H2O + 2-Acyl-sn-glycero-3-phosphoethanolamine dodecanoyl <-> H+ + Glycerophosphoethanolamine + ddca  (cytosol)
   Genes: KPMKPI_04430

56. Lysophospholipase L1 (2-acylglycerophosphoethanolamine, n-C18:1) (periplasm) (rxn08809_c0), EC 3.1.1.5
   H2O + L-2-Lysophosphatidylethanolamine <-> H+ + Glycerophosphoethanolamine + octadecenoate  (cytosol)
   Genes: KPMKPI_04430

57. Lysophospholipase L2 (2-acylglycerophosphoethanolamine, n-C16:0) (rxn08841_c0), EC 3.1.1.5
   H2O + 2-Acyl-sn-glycero-3-phosphoethanolamine (n-C16:0) <-> H+ + Palmitate + Glycerophosphoethanolamine  (cytosol)
   Genes: KPMKPI_04430

58. Lysophospholipase L1 (2-acylglycerophosphoglycerol, n-C16:0) (periplasm) (rxn08813_c0), EC 3.1.1.5
   H2O + 1-Acyl-sn-glycero-3-phosphoglycerol hexadecanoyl <-> H+ + Palmitate + Glycerophosphoglycerol  (cytosol)
   Genes: KPMKPI_04430

59. Lysophospholipase L2 (2-acylglycerophosphoglycerol, n-C16:0) (rxn08848_c0), EC 3.1.1.5
   H2O + 2-Acyl-sn-glycero-3-phosphoglycerol hexadecanoyl <-> H+ + Palmitate + Glycerophosphoglycerol  (cytosol)
   Genes: KPMKPI_04430

60. Lysophospholipase L1 (2-acylglycerophosphoethanolamine, n-C16:0) (periplasm) (rxn08806_c0), EC 3.1.1.5
   H2O + 1-Acyl-sn-glycero-3-phosphoethanolamine hexadecanoyl <-> H+ + Palmitate + Glycerophosphoethanolamine  (cytosol)
   Genes: KPMKPI_04430

61. Lysophospholipase L2 (2-acylglycerophosphoethanolamine, n-C18:1) (rxn08844_c0), EC 3.1.1.5
   H2O + 2-Acyl-sn-glycero-3-phosphoethanolamine octadec-11-enoyl <-> H+ + Glycerophosphoethanolamine + octadecenoate  (cytosol)
   Genes: KPMKPI_04430

62. Lysophospholipase L2 (2-acylglycerophosphoethanolamine, n-C14:0) (rxn08839_c0), EC 3.1.1.5
   H2O + 2-Acyl-sn-glycero-3-phosphoethanolamine tetradecanoyl <-> H+ + Glycerophosphoethanolamine + Myristic acid  (cytosol)
   Genes: KPMKPI_04430

63. Lysophospholipase L2 (2-acylglycerophosphoethanolamine, n-C18:0) (rxn08843_c0), EC 3.1.1.5
   H2O + 2-Acyl-sn-glycero-3-phosphoethanolamine (n-C18:0) <-> H+ + Glycerophosphoethanolamine + ocdca  (cytosol)
   Genes: KPMKPI_04430

64. Lysophospholipase L1 (2-acylglycerophosphoethanolamine, n-C14:0) (periplasm) (rxn08804_c0), EC 3.1.1.5
   H2O + 1-Acyl-sn-glycero-3-phosphoethanolamine tetradecanoyl <-> H+ + Glycerophosphoethanolamine + Myristic acid  (cytosol)
   Genes: KPMKPI_04430

65. Lysophospholipase L1 (2-acylglycerophosphoethanolamine, n-C12:0) (periplasm) (rxn08803_c0), EC 3.1.1.5
   H2O + 1-Acyl-sn-glycero-3-phosphoethanolamine dodecanoyl <-> H+ + Glycerophosphoethanolamine + ddca  (cytosol)
   Genes: KPMKPI_04430

66. Lysophospholipase L1 (2-acylglycerophosphoethanolamine, n-C14:1) (periplasm) (rxn08805_c0), EC 3.1.1.5
   H2O + 1-Acyl-sn-glycero-3-phosphoethanolamine tetradec-7-enoyl <-> H+ + Glycerophosphoethanolamine + tetradecenoate  (cytosol)
   Genes: KPMKPI_04430

67. Lysophospholipase L2 (2-acylglycerophosphoethanolamine, n-C16:1) (rxn08842_c0), EC 3.1.1.5
   H2O + 2-Acyl-sn-glycero-3-phosphoethanolamine hexadec-9-enoyl <-> H+ + Glycerophosphoethanolamine + hexadecenoate  (cytosol)
   Genes: KPMKPI_04430

68. Lysophospholipase L1 (2-acylglycerophosphoglycerol, n-C16:1) (periplasm) (rxn08814_c0), EC 3.1.1.5
   H2O + 1-Acyl-sn-glycero-3-phosphoglycerol hexadec-9-enoyl <-> H+ + Glycerophosphoglycerol + hexadecenoate  (cytosol)
   Genes: KPMKPI_04430

69. Glycerophosphodiester phosphodiesterase (Glycerophosphoglycerol) (rxn08669_c0), EC 3.1.4.46
   H2O + Glycerophosphoglycerol -> H+ + Glycerol-3-phosphate + Glycerol  (cytosol)
   Genes: KPMKPI_00385 or KPMKPI_06735 or KPMKPI_10760 or KPMKPI_11380

70. Lysophospholipase L2 (2-acylglycerophosphoglycerol, n-C12:0) (rxn08845_c0), EC 3.1.1.5
   H2O + 2-Acyl-sn-glycero-3-phosphoglycerol dodecanoyl <-> H+ + ddca + Glycerophosphoglycerol  (cytosol)
   Genes: KPMKPI_04430

71. Lysophospholipase L1 (2-acylglycerophosphoglycerol, n-C12:0) (periplasm) (rxn08810_c0), EC 3.1.1.5
   H2O + 1-Acyl-sn-glycero-3-phosphoglycerol dodecanoyl <-> H+ + ddca + Glycerophosphoglycerol  (cytosol)
   Genes: KPMKPI_04430

72. Lysophospholipase L1 (2-acylglycerophosphoglycerol, n-C18:0) (periplasm) (rxn08815_c0), EC 3.1.1.5
   H2O + 1-Acyl-sn-glycero-3-phosphoglycerol octadecanoyl <-> H+ + ocdca + Glycerophosphoglycerol  (cytosol)
   Genes: KPMKPI_04430

73. Lysophospholipase L2 (2-acylglycerophosphoglycerol, n-C18:0) (rxn08850_c0), EC 3.1.1.5
   H2O + 2-Acyl-sn-glycero-3-phosphoglycerol octadecanoyl <-> H+ + ocdca + Glycerophosphoglycerol  (cytosol)
   Genes: KPMKPI_04430

74. Lysophospholipase L1 (2-acylglycerophosphoglycerol, n-C14:1) (periplasm) (rxn08812_c0), EC 3.1.1.5
   H2O + 1-Acyl-sn-glycero-3-phosphoglycerol tetradec-7-enoyl <-> H+ + Glycerophosphoglycerol + tetradecenoate  (cytosol)
   Genes: KPMKPI_04430

75. Lysophospholipase L2 (2-acylglycerophosphoglycerol, n-C14:0) (rxn08846_c0), EC 3.1.1.5
   H2O + 2-Acyl-sn-glycero-3-phosphoglycerol tetradecanoyl <-> H+ + Glycerophosphoglycerol + Myristic acid  (cytosol)
   Genes: KPMKPI_04430

76. Lysophospholipase L2 (2-acylglycerophosphoglycerol, n-C18:1) (rxn08851_c0), EC 3.1.1.5
   H2O + 2-Acyl-sn-glycero-3-phosphoglycerol octadec-11-enoyl <-> H+ + Glycerophosphoglycerol + octadecenoate  (cytosol)
   Genes: KPMKPI_04430

77. Lysophospholipase L1 (2-acylglycerophosphoglycerol, n-C14:0) (periplasm) (rxn08811_c0), EC 3.1.1.5
   H2O + 1-Acyl-sn-glycero-3-phosphoglycerol tetradecanoyl <-> H+ + Glycerophosphoglycerol + Myristic acid  (cytosol)
   Genes: KPMKPI_04430

78. Lysophospholipase L1 (2-acylglycerophosphoglycerol, n-C18:1) (periplasm) (rxn08816_c0), EC 3.1.1.5
   H2O + 1-Acyl-sn-glycero-3-phosphoglycerol octadec-11-enoyl <-> H+ + Glycerophosphoglycerol + octadecenoate  (cytosol)
   Genes: KPMKPI_04430

79. Lysophospholipase L2 (2-acylglycerophosphoglycerol, n-C16:1) (rxn08849_c0), EC 3.1.1.5
   H2O + 2-Acyl-sn-glycero-3-phosphoglycerol hexadec-9-enoyl <-> H+ + Glycerophosphoglycerol + hexadecenoate  (cytosol)
   Genes: KPMKPI_04430

80. fatty-acid--CoA ligase (hexadecenoate), peroxisomal (rxn09450_c0)
   ATP + CoA + hexadecenoate -> PPi + AMP + Hexadecenoyl-CoA  (cytosol)
   Genes: KPMKPI_03810

81. fatty-acid--CoA ligase (octadecenoate) (rxn09448_c0)
   ATP + CoA + octadecenoate -> PPi + AMP + Octadecenoyl-CoA  (cytosol)
   Genes: KPMKPI_03810

82. CDP-diacylglycerol synthetase (n-C14:0) (rxn08307_c0), EC 2.7.7.41
   CTP + 1,2-ditetradecanoyl-sn-glycerol 3-phosphate -> PPi + H+ + CDP-1,2-ditetradecanoylglycerol  (cytosol)
   Genes: KPMKPI_08510

83. aminopeptidase (rxn12637_c0), EC 3.4.13.18
   H2O + gly-asp-L <-> Glycine + L-Aspartate  (cytosol)
   Genes: KPMKPI_04935 or KPMKPI_07080 or KPMKPI_12675

84. Gly-Phe aminopeptidase (rxn12846_c0), EC 3.4.11.2
   H2O + Gly-Phe <-> Glycine + L-Phenylalanine  (cytosol)
   Genes: KPMKPI_04935 or KPMKPI_07080 or KPMKPI_12675

85. aminopeptidase (rxn12641_c0), EC 3.4.13.18
   H2O + L-alanylglycine <-> Glycine + L-Alanine  (cytosol)
   Genes: KPMKPI_04935 or KPMKPI_07080 or KPMKPI_12675

86. Gly-Try aminopeptidase (rxn12847_c0), EC 3.4.11.2
   H2O + Gly-Tyr <-> Glycine + L-Tyrosine  (cytosol)
   Genes: KPMKPI_04935 or KPMKPI_07080 or KPMKPI_12675

87. aminopeptidase (rxn12646_c0), EC 3.4.13.18
   H2O + Gly-Gln <-> Glycine + L-Glutamine  (cytosol)
   Genes: KPMKPI_04935 or KPMKPI_07080 or KPMKPI_12675

88. Gly-Cys aminopeptidase (rxn12844_c0), EC 3.4.11.2
   H2O + Gly-Cys <-> Glycine + L-Cysteine  (cytosol)
   Genes: KPMKPI_04935 or KPMKPI_07080 or KPMKPI_12675

89. methionyl aminopeptidase (rxn12634_c0)
   H2O + gly-glu-L <-> L-Glutamate + Glycine  (cytosol)
   Genes: KPMKPI_04935 or KPMKPI_07080 or KPMKPI_12675

90. 10-Formyltetrahydrofolate:L-glutamate ligase (ADP-forming) (rxn01210_c0), EC 6.3.2.12, 6.3.2.17
   ATP + L-Glutamate + 10-Formyltetrahydrofolate -> ADP + Phosphate + H+ + 10-Formyl-THF-L-glutamate  (cytosol)
   Genes: (KPMKPI_06760 or KPMKPI_12885) and (KPMKPI_06760 or KPMKPI_12885)

91. methionyl aminopeptidase (rxn12640_c0)
   H2O + ala-L-glu-L <-> L-Glutamate + L-Alanine  (cytosol)
   Genes: KPMKPI_04935 or KPMKPI_07080 or KPMKPI_12675

92. methionyl aminopeptidase (rxn12644_c0)
   H2O + ala-L-Thr-L <-> L-Alanine + L-Threonine  (cytosol)
   Genes: KPMKPI_04935 or KPMKPI_07080 or KPMKPI_12675

93. aminopeptidase (rxn12633_c0), EC 3.4.13.18
   H2O + ala-L-asp-L <-> L-Alanine + L-Aspartate  (cytosol)
   Genes: KPMKPI_04935 or KPMKPI_07080 or KPMKPI_12675

94. aminopeptidase (rxn12642_c0), EC 3.4.13.18
   H2O + Ala-His <-> L-Alanine + L-Histidine  (cytosol)
   Genes: KPMKPI_04935 or KPMKPI_07080 or KPMKPI_12675

95. methionyl aminopeptidase (rxn12636_c0)
   H2O + H+ + met-L-ala-L <-> L-Alanine + L-Methionine  (cytosol)
   Genes: KPMKPI_04935 or KPMKPI_07080 or KPMKPI_12675

96. aminopeptidase (rxn12635_c0), EC 3.4.13.18
   H2O + Gly-Met <-> Glycine + L-Methionine  (cytosol)
   Genes: KPMKPI_04935 or KPMKPI_07080 or KPMKPI_12675

97. Gly-Leu aminopeptidase (rxn12845_c0), EC 3.4.11.2
   H2O + Gly-Leu <-> Glycine + L-Leucine  (cytosol)
   Genes: KPMKPI_04935 or KPMKPI_07080 or KPMKPI_12675

98. methionyl aminopeptidase (rxn12645_c0)
   H2O + gly-asn-L <-> Glycine + L-Asparagine  (cytosol)
   Genes: KPMKPI_04935 or KPMKPI_07080 or KPMKPI_12675

99. 7-mercaptoheptanoate synthase (rxn10424_c0)
   7-oxoheptanoic acid + NADH + H+ + L-Cysteine -> 7-mercaptoheptanoic acid + NAD + L-Serine  (cytosol)

100. anteisopentadecanoyl-UDP-glucosyltransferase (monoglucosyl) (rxn10287_c0)
   UDP-glucose + 1,2-Dianteisopentadecanoyl-sn-glycerol <-> UDP + Monoglucosyl-1,2 dianteisopentadecanoylglycerol  (cytosol)
   Genes: KPMKPI_11475

101. anteisopentadecanoyl-UDP-glucosyltransferase (diglucosyl) (rxn10278_c0)
   UDP-glucose + Monoglucosyl-1,2 dianteisopentadecanoylglycerol <-> UDP + Diglucosyl-1,2 dianteisopentadecanoylglycerol  (cytosol)
   Genes: KPMKPI_11475

102. Lactose galactohydrolase (rxn00816_c0), EC 3.2.1.108, 3.2.1.23
   H2O + LACT <-> D-Glucose + Galactose  (cytosol)
   Genes: KPMKPI_00050 or KPMKPI_01480 or KPMKPI_04735 or KPMKPI_04875 or KPMKPI_11855 or KPMKPI_12570 or KPMKPI_13160 or KPMKPI_13545

103. Maltodextrin glucosidase (maltopentaose) (rxn08934_c0)
   H2O + Maltopentaose <-> D-Glucose + Maltotetraose  (cytosol)
   Genes: KPMKPI_11075

104. Maltodextrin glucosidase (maltohexaose) (rxn08935_c0)
   H2O + Maltohexaose <-> D-Glucose + Maltopentaose  (cytosol)
   Genes: KPMKPI_11075

105. Maltodextrin glucosidase (maltotetraose) (rxn08933_c0)
   H2O + Maltotetraose <-> D-Glucose + Amylotriose  (cytosol)
   Genes: KPMKPI_12330

106. Maltodextrin glucosidase (maltoheptaose) (rxn08936_c0)
   H2O + Maltoheptaose <-> D-Glucose + Maltohexaose  (cytosol)
   Genes: KPMKPI_12330

107. beta-glucosidase (methyl-alpha-D-glucoside) (rxn09978_c0), EC 3.2.1.21
   H2O + alpha-Methyl-D-glucoside <-> D-Glucose + Methanol  (cytosol)
   Genes: KPMKPI_02030 or KPMKPI_11105 or KPMKPI_14995

108. beta-glucosidase (rxn09979_c0), EC 3.2.1.21
   H2O + beta-Methylglucoside <-> D-Glucose + Methanol  (cytosol)
   Genes: KPMKPI_02030 or KPMKPI_11105 or KPMKPI_14995

109. Amylomaltase (maltohexaose) (rxn08129_c0), EC 2.4.1.25
   Maltose + Maltohexaose <-> D-Glucose + Maltoheptaose  (cytosol)
   Genes: KPMKPI_00840

110. Maltodextrin phosphorylase (maltohexaose) (rxn08942_c0)
   Phosphate + Maltohexaose <-> Glucose-1-phosphate + Maltopentaose  (cytosol)
   Genes: KPMKPI_00850 or KPMKPI_14920

111. Maltodextrin phosphorylase (maltopentaose) (rxn08941_c0)
   Phosphate + Maltopentaose <-> Glucose-1-phosphate + Maltotetraose  (cytosol)
   Genes: KPMKPI_00850 or KPMKPI_14920

112. 1,4-alpha-glucan-branching enzyme (rxn05740_c0)
   Phosphate + Glycogen <-> Glucose-1-phosphate + glycogen(n-1)  (cytosol)
   Genes: KPMKPI_00850 or KPMKPI_14920

113. glycogen synthase (ADPGlc) (rxn08615_c0), EC 2.4.1.21
   ADPglucose + glycogen(n-1) <-> ADP + Glycogen  (cytosol)
   Genes: KPMKPI_10570

114. diacylglycerol kinase (n-C14:1) (rxn08296_c0), EC 2.7.1.107
   ATP + 1,2-Diacyl-sn-glycerol ditetradec-7-enoyl -> ADP + 1,2-ditetradec-7-enoyl-sn-glycerol 3-phosphate  (cytosol)
   Genes: KPMKPI_04360 or KPMKPI_11375 or KPMKPI_12635

115. CDP-diacylglycerol synthetase (n-C14:1) (rxn08308_c0), EC 2.7.7.41
   CTP + 1,2-ditetradec-7-enoyl-sn-glycerol 3-phosphate -> PPi + H+ + CDP-1,2-ditetradec-7-enoylglycerol  (cytosol)
   Genes: KPMKPI_08510

116. anteisoheptadecanoyl-Diacylglycerol kinase (rxn10254_c0), EC 2.7.1.107
   ATP + 1,2-Dianteisoheptadecanoyl-sn-glycerol <-> ADP + 1,2-dianteisoheptadecanoyl-sn-glycerol 3-phosphate  (cytosol)
   Genes: KPMKPI_04360 or KPMKPI_11375 or KPMKPI_12635

117. anteisoheptadecanoyl-phosphatidate cytidylyltransferase (rxn10221_c0), EC 2.7.7.41
   CTP + 1,2-dianteisoheptadecanoyl-sn-glycerol 3-phosphate -> PPi + H+ + CDP-1,2-dianteisoheptadecanoylglycerol  (cytosol)
   Genes: KPMKPI_08510

118. O3-acetyl-L-serine:thiosulfate 2-amino-2-carboxyethyltransferase (reducing, L-cysteine-forming) (rxn05733_c0), EC 2.5.1.47, 2.5.1.49
   H2S2O3 + O-Acetyl-L-serine + trdrd -> Acetate + H+ + Sulfite + L-Cysteine + trdox  (cytosol)
   Genes: KPMKPI_00685

119. dihydroorotic acid (menaquinone-8) (rxn08336_c0), EC 1.3.3.1
   S-Dihydroorotate + Menaquinone 8 -> Orotate + Menaquinol 8  (cytosol)
   Genes: KPMKPI_12090

120. 13-methyl-3-oxo-tetra-decanoyl-ACP:NADP+ oxidoreductase (rxn05401_c0), EC 1.1.1.0
   NADPH + H+ + 13-methyl-3-oxo-tetra-decanoyl-ACP <-> NADP + 13-methyl-3-hydroxy-tetra-decanoyl-ACP  (cytosol)
   Genes: KPMKPI_10740

121. anteisoheptadecanoyl-UDP-glucosyltransferase (monoglucosyl) (rxn10284_c0)
   UDP-glucose + 1,2-Dianteisoheptadecanoyl-sn-glycerol <-> UDP + Monoglucosyl-1,2 dianteisoheptadecanoylglycerol  (cytosol)
   Genes: KPMKPI_11475

122. anteisoheptadecanoyl-UDP-glucosyltransferase (diglucosyl) (rxn10275_c0)
   UDP-glucose + Monoglucosyl-1,2 dianteisoheptadecanoylglycerol <-> UDP + Diglucosyl-1,2 dianteisoheptadecanoylglycerol  (cytosol)
   Genes: KPMKPI_11475

123. ATP:L-selenomethione S-adenosyltransferase (rxn03264_c0), EC 2.5.1.6
   H2O + ATP + Selenomethionine -> Phosphate + PPi + H+ + Se-Adenosylselenomethionine  (cytosol)
   Genes: KPMKPI_00630

124. 8-methyl-3-oxo-nonanoyl-ACP:NADP+ oxidoreductase (rxn05418_c0), EC 1.1.1.0
   NADPH + H+ + 8-methyl-3-oxo-nonanoyl-ACP <-> NADP + 8-methyl-3-hydroxy-nonanoyl-ACP  (cytosol)
   Genes: KPMKPI_10740

125. NAD kinase (dTTP) (rxn10060_c0), EC 2.7.1.23
   NAD + TTP -> NADP + H+ + dTDP  (cytosol)
   Genes: KPMKPI_10595

126. methionyl aminopeptidase (rxn12638_c0)
   H2O + gly-pro-L -> Glycine + L-Proline  (cytosol)
   Genes: KPMKPI_04935 or KPMKPI_07080 or KPMKPI_12675

127. FACOAL150(anteiso) (rxn05248_c0), EC 6.2.1.3
   ATP + CoA + fa4 -> PPi + AMP + fa4coa  (cytosol)
   Genes: KPMKPI_03810

128. lactate oxidation (rxn08792_c0), EC 1.1.2.3
   L-Lactate + Ubiquinone-8 -> Pyruvate + Ubiquinol-8  (cytosol)
   Genes: KPMKPI_06720

129. UTP:pyruvate 2-O-phosphotransferase (rxn00460_c0), EC 2.7.1.40
   Pyruvate + UTP -> UDP + Phosphoenolpyruvate + H+  (cytosol)
   Genes: KPMKPI_05535